KBase model GCF_000967895.1: D-Glutamine and D-glutamate metabolism
Organism: Oleispira antarctica RB-8
3 reactions and 3 genes.
The model file names no subsystems; reactions are grouped by the subsystem or pathway that their identifiers have in BiGG, VMH, KEGG or MetaCyc, so a group may be only a fragment of its pathway.

- ATP + L-Alanine + UDP-MurNAc => ADP + Phosphate + H+ + UDP-N-acetylmuramoyl-L-alanine in the cytosol. UDP-N-acetylmuramate:L-alanine ligase (ADP-forming) (EC 6.3.2.8), encoded by OLEAN_RS15265.
- ATP + D-Glutamate + UDP-N-acetylmuramoyl-L-alanine => ADP + Phosphate + H+ + UDP-N-acetylmuramoyl-L-alanyl-D-glutamate in the cytosol. UDP-N-acetylmuramoyl-L-alanine:D-glutamate ligase(ADP-forming) (EC 6.3.2.9), encoded by OLEAN_RS15280.
- L-Glutamate <=> D-Glutamate in the cytosol. glutamate racemase (EC 5.1.1.3), encoded by OLEAN_RS11405.